A KEGG organism pathway
Organism: Bifidobacterium animalis subsp. lactis Bl-04 (Prokaryotes > Bacteria > Actinomycetota > Bifidobacterium)
The steps and any description are KEGG's general ones. This genome's genes are matched to them by orthology.

## Reaction sequence 1
Step 1: Pyruvate => (S)-2-Acetolactate. (S)-2-Acetolactate + CO2 <=> 2 Pyruvate (R00226, EC 2.2.1.6). Catalysed by acetolactate synthase I/II/III large subunit: Balac_0276; acetolactate synthase I/III small subunit: ilvH (Balac_0275).
Step 2: (S)-2-Acetolactate <=> 3-Hydroxy-3-methyl-2-oxobutanoic acid (R05071, EC 1.1.1.86). Catalysed by ketol-acid reductoisomerase: Balac_0148.
Step 3: 3-Hydroxy-3-methyl-2-oxobutanoic acid => (R)-2,3-Dihydroxy-3-methylbutanoate. (R)-2,3-Dihydroxy-3-methylbutanoate + NADP+ <=> 3-Hydroxy-3-methyl-2-oxobutanoic acid + NADPH + H+ (R04440, EC 1.1.1.86). Catalysed by ketol-acid reductoisomerase: Balac_0148.
Alternative to steps 2-3: (S)-2-Acetolactate => (R)-2,3-Dihydroxy-3-methylbutanoate. (R)-2,3-Dihydroxy-3-methylbutanoate + NADP+ <=> (S)-2-Acetolactate + NADPH + H+ (R04439, EC 1.1.1.86). Catalysed by ketol-acid reductoisomerase: Balac_0148.
Step 4: (R)-2,3-Dihydroxy-3-methylbutanoate => 3-Methyl-2-oxobutanoic acid. (R)-2,3-Dihydroxy-3-methylbutanoate <=> 3-Methyl-2-oxobutanoic acid + H2O (R04441, EC 4.2.1.9). Catalysed by dihydroxy-acid dehydratase: Balac_0629.
Step 5: 3-Methyl-2-oxobutanoic acid <=> L-Valine. L-Valine + 2-Oxoglutarate <=> 3-Methyl-2-oxobutanoic acid + L-Glutamate (R01214, EC 2.6.1.42). Catalysed by branched-chain amino acid aminotransferase: Balac_0897.
Step 6: New starting compound: 2-Oxobutanoate => (S)-2-Aceto-2-hydroxybutanoate. Pyruvate + 2-Oxobutanoate <=> (S)-2-Aceto-2-hydroxybutanoate + CO2 (R08648, EC 2.2.1.6). Catalysed by acetolactate synthase I/II/III large subunit: Balac_0276; acetolactate synthase I/III small subunit: ilvH.
Step 7: (S)-2-Aceto-2-hydroxybutanoate <=> (R)-3-Hydroxy-3-methyl-2-oxopentanoate (R05069, EC 1.1.1.86). Catalysed by ketol-acid reductoisomerase: Balac_0148.
Step 8: (R)-3-Hydroxy-3-methyl-2-oxopentanoate => (R)-2,3-Dihydroxy-3-methylpentanoate. (R)-2,3-Dihydroxy-3-methylpentanoate + NADP+ <=> (R)-3-Hydroxy-3-methyl-2-oxopentanoate + NADPH + H+ (R05068, EC 1.1.1.86). Catalysed by ketol-acid reductoisomerase: Balac_0148.
Step 9: (R)-2,3-Dihydroxy-3-methylpentanoate => (S)-3-Methyl-2-oxopentanoic acid. (R)-2,3-Dihydroxy-3-methylpentanoate <=> (S)-3-Methyl-2-oxopentanoic acid + H2O (R05070, EC 4.2.1.9). Catalysed by dihydroxy-acid dehydratase: Balac_0629.
Step 10: (S)-3-Methyl-2-oxopentanoic acid <=> L-Isoleucine. L-Isoleucine + 2-Oxoglutarate <=> (S)-3-Methyl-2-oxopentanoic acid + L-Glutamate (R02199, EC 2.6.1.42). Catalysed by branched-chain amino acid aminotransferase: Balac_0897.

## Reaction sequence 2
Step 1: Oxaloacetate + Acetyl-CoA => Citrate. Citrate + CoA <=> Acetyl-CoA + H2O + Oxaloacetate (R00351, EC 2.3.3.1). Catalysed by citrate synthase: Balac_0538.
Step 2: Citrate => Isocitrate. Citrate <=> cis-Aconitate + H2O (R01325, EC 4.2.1.3). Catalysed by aconitate hydratase: Balac_1134. Then: Isocitrate <=> cis-Aconitate + H2O (R01900, EC 4.2.1.3). Catalysed by aconitate hydratase: Balac_1134. Alternatively: Citrate <=> Isocitrate (R01324, EC 4.2.1.3). Catalysed by aconitate hydratase: Balac_1134.
Step 3: Isocitrate => 2-Oxoglutarate. Isocitrate + NADP+ <=> Oxalosuccinate + NADPH + H+ (R01899, EC 1.1.1.42). Catalysed by isocitrate dehydrogenase: Balac_0768. Then: Oxalosuccinate <=> 2-Oxoglutarate + CO2 (R00268, EC 1.1.1.42). Catalysed by isocitrate dehydrogenase: Balac_0768. Alternatively: Isocitrate + NADP+ <=> 2-Oxoglutarate + CO2 + NADPH + H+ (R00267, EC 1.1.1.42). Catalysed by isocitrate dehydrogenase: Balac_0768.

## Reaction sequence 3
Step 1: L-Glutamate => N-Acetyl-L-glutamate. Acetyl-CoA + L-Glutamate <=> CoA + N-Acetyl-L-glutamate (R00259, EC 2.3.1.1). Catalysed by glutamate N-acetyltransferase / amino-acid N-acetyltransferase: argJ (Balac_0720); N-acetylglutamate synthase: Balac_0873.
Step 2: N-Acetyl-L-glutamate => N-Acetyl-L-glutamate 5-phosphate. ATP + N-Acetyl-L-glutamate <=> ADP + N-Acetyl-L-glutamate 5-phosphate (R02649, EC 2.7.2.8). Catalysed by acetylglutamate kinase: Balac_0721.
Step 3: N-Acetyl-L-glutamate 5-phosphate => N-Acetyl-L-glutamate 5-semialdehyde. N-Acetyl-L-glutamate 5-semialdehyde + Orthophosphate + NADP+ <=> N-Acetyl-L-glutamate 5-phosphate + NADPH + H+ (R03443, EC 1.2.1.38). Catalysed by N-acetyl-gamma-glutamyl-phosphate reductase: argC (Balac_0719).
Step 4: N-Acetyl-L-glutamate 5-semialdehyde => N-Acetylornithine. N-Acetylornithine + 2-Oxoglutarate <=> N-Acetyl-L-glutamate 5-semialdehyde + L-Glutamate (R02283, EC 2.6.1.11). Catalysed by acetylornithine/N-succinyldiaminopimelate aminotransferase: Balac_0722.
Step 5: N-Acetylornithine => L-Ornithine. N-Acetylornithine + L-Glutamate <=> L-Ornithine + N-Acetyl-L-glutamate (R02282, EC 2.3.1.35). Catalysed by glutamate N-acetyltransferase / amino-acid N-acetyltransferase: argJ.

## Reaction sequence 4
Step 1: 3-Methyl-2-oxobutanoic acid + Acetyl-CoA => alpha-Isopropylmalate. alpha-Isopropylmalate + CoA <=> Acetyl-CoA + 3-Methyl-2-oxobutanoic acid + H2O (R01213, EC 2.3.3.13). Catalysed by 2-isopropylmalate synthase: Balac_0217.
Step 2: alpha-Isopropylmalate => (2R,3S)-3-Isopropylmalate. alpha-Isopropylmalate <=> 2-Isopropylmaleate + H2O (R03968, EC 4.2.1.33). Catalysed by 3-isopropylmalate/(R)-2-methylmalate dehydratase large subunit: Balac_0241; 3-isopropylmalate/(R)-2-methylmalate dehydratase small subunit: Balac_0242. Then: (2R,3S)-3-Isopropylmalate <=> 2-Isopropylmaleate + H2O (R04001, EC 4.2.1.33). Catalysed by 3-isopropylmalate/(R)-2-methylmalate dehydratase large subunit: Balac_0241; 3-isopropylmalate/(R)-2-methylmalate dehydratase small subunit: Balac_0242.
Step 3: (2R,3S)-3-Isopropylmalate => 4-Methyl-2-oxopentanoate. (2R,3S)-3-Isopropylmalate + NAD+ <=> (2S)-2-Isopropyl-3-oxosuccinate + NADH + H+ (R04426, EC 1.1.1.85). Catalysed by 3-isopropylmalate dehydrogenase: Balac_1362. Then: 4-Methyl-2-oxopentanoate + CO2 <=> (2S)-2-Isopropyl-3-oxosuccinate (R01652). Non-enzymatic.

## Reaction sequence 5 (genes listed for only part of it)
Step 1: Pyruvate => (R)-2-Methylmalate. Reaction R07399. No gene is listed for this step.
Step 2: (R)-2-Methylmalate => 2-Methylmaleate. (R)-2-Methylmalate <=> 2-Methylmaleate + H2O (R03896, EC 4.2.1.35). Catalysed by 3-isopropylmalate/(R)-2-methylmalate dehydratase large subunit: Balac_0241; 3-isopropylmalate/(R)-2-methylmalate dehydratase small subunit: Balac_0242.
Step 3: 2-Methylmaleate => D-erythro-3-Methylmalate. 2-Methylmaleate + H2O <=> D-erythro-3-Methylmalate (R03898, EC 4.2.1.35). Catalysed by 3-isopropylmalate/(R)-2-methylmalate dehydratase large subunit: Balac_0241; 3-isopropylmalate/(R)-2-methylmalate dehydratase small subunit: Balac_0242.
Step 4: D-erythro-3-Methylmalate => 2-Oxobutanoate. 2-Oxobutanoate + CO2 + NADH + H+ <=> D-erythro-3-Methylmalate + NAD+ (R00994, EC 1.1.1.85). Catalysed by 3-isopropylmalate dehydrogenase: Balac_1362.

## Further reactions
L-Aspartate => 4-Phospho-L-aspartate. ATP + L-Aspartate <=> ADP + 4-Phospho-L-aspartate (R00480, EC 2.7.2.4). Catalysed by aspartate kinase: Balac_0213.
4-Phospho-L-aspartate => L-Aspartate 4-semialdehyde. L-Aspartate 4-semialdehyde + Orthophosphate + NADP+ <=> 4-Phospho-L-aspartate + NADPH + H+ (R02291, EC 1.2.1.11). Catalysed by aspartate-semialdehyde dehydrogenase: Balac_0215.
2-Oxoglutarate <=> L-Glutamate. L-Alanine + 2-Oxoglutarate <=> Pyruvate + L-Glutamate (R00258, EC 2.6.1.2). Catalysed by alanine-synthesizing transaminase: Balac_0691, Balac_0847.
Links 2-Oxoglutarate + L-Phenylalanine and L-Glutamate + Phenylpyruvate. L-Phenylalanine + 2-Oxoglutarate <=> Phenylpyruvate + L-Glutamate (R00694, EC 2.6.1.1). Catalysed by aspartate aminotransferase: Balac_0306; aspartate aminotransferase: Balac_0255.
Links 2-Oxoglutarate + L-Tyrosine and L-Glutamate + 3-(4-Hydroxyphenyl)pyruvate. L-Tyrosine + 2-Oxoglutarate <=> 3-(4-Hydroxyphenyl)pyruvate + L-Glutamate (R00734, EC 2.6.1.1). Catalysed by aspartate aminotransferase: Balac_0306; aspartate aminotransferase: Balac_0255.
2-Oxoglutarate => Succinyl-CoA. 2-Oxoglutarate + CoA + NAD+ <=> Succinyl-CoA + CO2 + NADH + H+ (R08549, EC 1.2.1.105). Catalysed by dihydrolipoyl dehydrogenase: Balac_0700.
2-Oxoadipate => Glutaryl-CoA. 2-Oxoadipate + CoA + NAD+ <=> Glutaryl-CoA + CO2 + NADH + H+ (R01933, EC 1.2.1.-). Catalysed by dihydrolipoyl dehydrogenase: Balac_0700.
Pyruvate => Acetyl-CoA. Pyruvate + CoA + NAD+ <=> Acetyl-CoA + CO2 + NADH + H+ (R00209, EC 1.2.1.104). Catalysed by dihydrolipoyl dehydrogenase: Balac_0700.
3-Methyl-2-oxobutanoic acid => 2-Methylpropanoyl-CoA. 3-Methyl-2-oxobutanoic acid + CoA + NAD+ <=> 2-Methylpropanoyl-CoA + CO2 + NADH + H+ (R01210, EC 1.2.1.25). Catalysed by dihydrolipoyl dehydrogenase: Balac_0700.
2-Oxobutanoate <=> (S)-2-Aminobutanoate. (S)-2-Aminobutanoate + 2-Oxoglutarate <=> 2-Oxobutanoate + L-Glutamate (R10991, EC 2.6.1.42). Catalysed by branched-chain amino acid aminotransferase: Balac_0897.
(S)-3-Methyl-2-oxopentanoic acid => (S)-2-Methylbutanoyl-CoA. (S)-3-Methyl-2-oxopentanoic acid + CoA + NAD+ <=> (S)-2-Methylbutanoyl-CoA + CO2 + NADH + H+ (R03171, EC 1.2.1.25). Catalysed by dihydrolipoyl dehydrogenase: Balac_0700.
Oxaloacetate <=> L-Aspartate. L-Aspartate + 2-Oxoglutarate <=> Oxaloacetate + L-Glutamate (R00355, EC 2.6.1.1). Catalysed by aspartate aminotransferase: Balac_0306; aspartate aminotransferase: Balac_0255.
alpha-Isopropylmalate => (2R,3S)-3-Isopropylmalate. (2R,3S)-3-Isopropylmalate <=> alpha-Isopropylmalate (R10170, EC 4.2.1.33). Catalysed by 3-isopropylmalate/(R)-2-methylmalate dehydratase large subunit: Balac_0241; 3-isopropylmalate/(R)-2-methylmalate dehydratase small subunit: Balac_0242.
(2R,3S)-3-Isopropylmalate => 4-Methyl-2-oxopentanoate. (2R,3S)-3-Isopropylmalate + NAD+ <=> 4-Methyl-2-oxopentanoate + CO2 + NADH + H+ (R10052, EC 1.1.1.85). Catalysed by 3-isopropylmalate dehydrogenase: Balac_1362.
4-Methyl-2-oxopentanoate <=> L-Leucine. L-Leucine + 2-Oxoglutarate <=> 4-Methyl-2-oxopentanoate + L-Glutamate (R01090, EC 2.6.1.42). Catalysed by branched-chain amino acid aminotransferase: Balac_0897.
4-Methyl-2-oxopentanoate => 3-Methylbutanoyl-CoA. 4-Methyl-2-oxopentanoate + CoA + NAD+ <=> 3-Methylbutanoyl-CoA + CO2 + NADH + H+ (R01651, EC 1.2.1.25). Catalysed by dihydrolipoyl dehydrogenase: Balac_0700.
2-(2'-Methylthio)ethylmalic acid <=> 3-(2'-Methylthio)ethylmalic acid (R08620, EC 4.2.1.170). Catalysed by 3-isopropylmalate/(R)-2-methylmalate dehydratase large subunit: Balac_0241.
Links 2-Oxo-5-methylthiopentanoic acid and Homomethionine. 2-Oxo-5-methylthiopentanoic acid + L-Amino acid <=> Homomethionine + 2-Oxo acid (R08622, EC 2.6.1.-). Catalysed by branched-chain amino acid aminotransferase: Balac_0897.
2-(3'-Methylthio)propylmalic acid <=> 3-(3'-Methylthio)propylmalic acid (R08624, EC 4.2.1.170). Catalysed by 3-isopropylmalate/(R)-2-methylmalate dehydratase large subunit: Balac_0241.
Links 2-Oxo-6-methylthiohexanoic acid and Dihomomethionine. 2-Oxo-6-methylthiohexanoic acid + L-Amino acid <=> Dihomomethionine + 2-Oxo acid (R08626, EC 2.6.1.-). Catalysed by branched-chain amino acid aminotransferase: Balac_0897.
2-(4'-Methylthio)butylmalic acid <=> 3-(4'-Methylthio)butylmalic acid (R08628, EC 4.2.1.170). Catalysed by 3-isopropylmalate/(R)-2-methylmalate dehydratase large subunit: Balac_0241.
2-(5'-Methylthio)pentylmalic acid <=> 3-(5'-Methylthio)pentylmalic acid (R08634, EC 4.2.1.170). Catalysed by 3-isopropylmalate/(R)-2-methylmalate dehydratase large subunit: Balac_0241.
2-(6'-Methylthio)hexylmalic acid <=> 3-(6'-Methylthio)hexylmalic acid (R08641, EC 4.2.1.170). Catalysed by 3-isopropylmalate/(R)-2-methylmalate dehydratase large subunit: Balac_0241.
2-(7'-Methylthio)heptylmalic acid <=> 3-(7'-Methylthio)heptylmalic acid (R08645, EC 4.2.1.170). Catalysed by 3-isopropylmalate/(R)-2-methylmalate dehydratase large subunit: Balac_0241.

Name of this pathway: 2-Oxocarboxylic acid metabolism - Bifidobacterium animalis subsp. lactis Bl-04
KEGG pathway blc01210
Class: Pathway map

2-Oxocarboxylic acids, also called 2-oxo acids and alpha-keto acids, are the most elementary set of metabolites that includes pyruvate (2-oxopropanoate), 2-oxobutanoate, oxaloacetate (2-oxosuccinate) and 2-oxoglutarate. This diagram illustrates the architecture of chain extension and modification reaction modules for 2-oxocarboxylic acids. The chain extension module RM001 is a tricarboxylic pathway where acetyl-CoA derived carbon is used to extend the chain length by one. The chain modification modules RM002 (including RM032) and RM033, together with a reductive amination step (RC00006 or RC00036), generate basic and branched-chain amino acids, respectively. The modification module RM030 is used in the biosynthesis of glucosinolates, a class of plant secondary metabolites, for conversion to oxime followed by addition of thio-glucose moiety. Furthermore, the chain extension from 2-oxoadipate to 2-oxosuberate is followed by coenzyme B biosynthesis in methonogenic archaea.

## Modules complete in this genome
Valine/isoleucine biosynthesis, pyruvate => valine / 2-oxobutanoate => isoleucine (M00019)
Ornithine biosynthesis, glutamate => ornithine (M00028)
Citrate cycle, first carbon oxidation, oxaloacetate => 2-oxoglutarate (M00010)
Leucine biosynthesis, 2-oxoisovalerate => 2-oxoisocaproate (M00432)
